Pathway: Nucleotide metabolism - Thermofilum adornatum 1910b
KEGG pathway thb01232
Organism: Thermofilum adornatum 1910b (Prokaryotes > Archaea > Thermoproteota > Thermofilum)
The steps and any description are KEGG's general ones. This genome's genes are matched to them by orthology.
Class: Pathway map

## Guanine ribonucleotide biosynthesis, IMP => GDP,GTP (module M00050, partly present)
(1) IMP => Xanthosine 5'-phosphate. IMP + NAD+ + H2O <=> Xanthosine 5'-phosphate + NADH + H+ (R01130, EC 1.1.1.205). Catalysed by IMP dehydrogenase: N186_05165.
(2) Xanthosine 5'-phosphate => GMP. ATP + Xanthosine 5'-phosphate + Ammonia <=> AMP + Diphosphate + GMP (R01230, EC 6.3.5.2). Catalysed by GMP synthase (glutamine-hydrolysing): N186_05175. Alternatively: ATP + Xanthosine 5'-phosphate + L-Glutamine + H2O <=> AMP + Diphosphate + GMP + L-Glutamate (R01231, EC 6.3.5.2). Catalysed by GMP synthase (glutamine-hydrolysing): N186_05175.
(3) GMP <=> GDP. Reaction R00332. No gene is listed for this step.
(4) GDP <=> GTP. Reaction R00330. No gene is listed for this step.

## Pyrimidine ribonucleotide biosynthesis, UMP => UDP/UTP,CDP/CTP (module M00052, partly present)
(1) UMP <=> UDP. ATP + UMP <=> ADP + UDP (R00158, EC 2.7.4.22). Catalysed by uridylate kinase: N186_03550.
(2) UDP <=> UTP. Reaction R00156. No gene is listed for this step.
(3) UTP => CTP. ATP + UTP + Ammonia <=> ADP + Orthophosphate + CTP (R00571, EC 6.3.4.2). Catalysed by CTP synthase: pyrG (N186_07015). Alternatively: ATP + UTP + L-Glutamine + H2O <=> ADP + Orthophosphate + CTP + L-Glutamate (R00573, EC 6.3.4.2). Catalysed by CTP synthase: pyrG.
(4) CTP <=> CDP. Reaction R00570. No gene is listed for this step.

## Further reactions
- dTMP => dTDP. ATP + dTMP <=> ADP + dTDP (R02094, EC 2.7.4.9). Catalysed by dTMP kinase: N186_06470.
- IMP => Inosine. IMP + H2O <=> Inosine + Orthophosphate (R01126, EC 3.1.3.5, 3.1.3.-). Catalysed by 5'/3'-nucleotidase: N186_01635, N186_06365; GMP/IMP 5'-nucleotidase: N186_06920.
- AMP => Adenosine. AMP + H2O <=> Adenosine + Orthophosphate (R00183, EC 3.1.3.5). Catalysed by 5'/3'-nucleotidase: N186_01635, N186_06365.
- AMP <=> ADP. ATP + AMP <=> 2 ADP (R00127, EC 2.7.4.3). Catalysed by adenylate kinase: N186_00905, N186_01765, N186_03750; adenylate kinase: N186_03495.
- GMP => Guanosine. GMP + H2O <=> Guanosine + Orthophosphate (R01227, EC 3.1.3.5, 3.1.3.-). Catalysed by 5'/3'-nucleotidase: N186_01635, N186_06365; GMP/IMP 5'-nucleotidase: N186_06920.
- Adenine <=> AMP. AMP + Diphosphate <=> Adenine + 5-Phospho-alpha-D-ribose 1-diphosphate (R00190, EC 2.4.2.7). Catalysed by adenine phosphoribosyltransferase: N186_06730.
- AMP => Adenine. AMP + Orthophosphate <=> Adenine + D-Ribose 1,5-bisphosphate (R10836, EC 2.4.2.57). Catalysed by AMP phosphorylase: N186_01385.
- dGMP => Deoxyguanosine. dGMP + H2O <=> Deoxyguanosine + Orthophosphate (R01968, EC 3.1.3.5). Catalysed by 5'/3'-nucleotidase: N186_01635, N186_06365.
- Uracil => UMP. UMP + Diphosphate <=> Uracil + 5-Phospho-alpha-D-ribose 1-diphosphate (R00966, EC 2.4.2.9). Catalysed by uracil phosphoribosyltransferase: N186_08660.
- UMP => Uridine. UMP + H2O <=> Uridine + Orthophosphate (R00963, EC 3.1.3.5). Catalysed by 5'/3'-nucleotidase: N186_01635, N186_06365.
- UMP => Uracil. UMP + Orthophosphate <=> Uracil + D-Ribose 1,5-bisphosphate (R10838, EC 2.4.2.57). Catalysed by AMP phosphorylase: N186_01385.
- Uridine <=> Uracil. Uridine + Orthophosphate <=> Uracil + alpha-D-Ribose 1-phosphate (R01876, EC 2.4.2.3). Catalysed by uridine phosphorylase: N186_09045, N186_09425.
- CMP => Cytidine. CMP + H2O <=> Cytidine + Orthophosphate (R00511, EC 3.1.3.5). Catalysed by 5'/3'-nucleotidase: N186_01635, N186_06365.
- CMP <=> CDP. ATP + CMP <=> ADP + CDP (R00512, EC 2.7.4.25). Catalysed by CMP/dCMP kinase: N186_04485.
- CMP => Cytosine. CMP + Orthophosphate <=> Cytosine + D-Ribose 1,5-bisphosphate (R10837, EC 2.4.2.57). Catalysed by AMP phosphorylase: N186_01385.
- dUMP => dUDP. ATP + dUMP <=> ADP + dUDP (R02098, EC 2.7.4.9). Catalysed by dTMP kinase: N186_06470.
- dUMP => Deoxyuridine. dUMP + H2O <=> Deoxyuridine + Orthophosphate (R02102, EC 3.1.3.5). Catalysed by 5'/3'-nucleotidase: N186_01635, N186_06365.
- Deoxyuridine => dUMP. ATP + Deoxyuridine <=> ADP + dUMP (R02099, EC 2.7.1.21). Catalysed by thymidine kinase: N186_09390.
- dCMP => Deoxycytidine. dCMP + H2O <=> Deoxycytidine + Orthophosphate (R01664, EC 3.1.3.5). Catalysed by 5'/3'-nucleotidase: N186_01635, N186_06365.
- dCMP <=> dCDP. ATP + dCMP <=> ADP + dCDP (R01665, EC 2.7.4.25). Catalysed by CMP/dCMP kinase: N186_04485.
- dCTP => dUTP. dCTP + H2O <=> dUTP + Ammonia (R02325, EC 3.5.4.13). Catalysed by dCTP deaminase: N186_01625.
- dTMP => Thymidine. dTMP + H2O <=> Thymidine + Orthophosphate (R01569, EC 3.1.3.5). Catalysed by 5'/3'-nucleotidase: N186_01635, N186_06365.
- Thymidine => dTMP. ATP + Thymidine <=> ADP + dTMP (R01567, EC 2.7.1.21). Catalysed by thymidine kinase: N186_09390.
- Xanthosine 5'-phosphate => Xanthosine. Xanthosine 5'-phosphate + H2O <=> Xanthosine + Orthophosphate (R02719, EC 3.1.3.5). Catalysed by 5'/3'-nucleotidase: N186_01635, N186_06365.
- ATP => ADP. ATP + H2O <=> ADP + Orthophosphate (R00086, EC 3.6.1.15). Catalysed by nucleoside-triphosphatase: N186_06370.
- ATP => dATP. ATP + Formate <=> dATP + CO2 + H2O (R11634, EC 1.1.98.6). Catalysed by ribonucleoside-triphosphate reductase (formate): N186_02685.
- GTP => dGTP. GTP + Formate <=> dGTP + CO2 + H2O (R11633, EC 1.1.98.6). Catalysed by ribonucleoside-triphosphate reductase (formate): N186_02685.
- UTP => dUTP. UTP + Formate <=> dUTP + CO2 + H2O (R11635, EC 1.1.98.6). Catalysed by ribonucleoside-triphosphate reductase (formate): N186_02685.
- CTP => dCTP. CTP + Formate <=> dCTP + CO2 + H2O (R11636, EC 1.1.98.6). Catalysed by ribonucleoside-triphosphate reductase (formate): N186_02685.
- XTP => Xanthosine 5'-phosphate. XTP + H2O <=> Xanthosine 5'-phosphate + Diphosphate (R02720, EC 3.6.1.66). Catalysed by XTP/dITP diphosphohydrolase: N186_06145.
- dITP => 2'-Deoxyinosine 5'-phosphate. dITP + H2O <=> 2'-Deoxyinosine 5'-phosphate + Diphosphate (R03531, EC 3.6.1.66). Catalysed by XTP/dITP diphosphohydrolase: N186_06145.
- 2'-Deoxyinosine 5'-phosphate => Deoxyinosine. 2'-Deoxyinosine 5'-phosphate + H2O <=> Deoxyinosine + Orthophosphate (R12958, EC 3.1.3.5). Catalysed by 5'/3'-nucleotidase: N186_01635, N186_06365.
- dAMP <=> dADP. ATP + dAMP <=> ADP + dADP (R01547, EC 2.7.4.3). Catalysed by adenylate kinase: N186_00905, N186_01765, N186_03750; adenylate kinase: N186_03495.
- dAMP => Deoxyadenosine. dAMP + H2O <=> Deoxyadenosine + Orthophosphate (R02088, EC 3.1.3.5). Catalysed by 5'/3'-nucleotidase: N186_01635, N186_06365.
